A KEGG organism pathway
Organism: Sphingomonas sp. So64.6b (Prokaryotes > Bacteria > Alphaproteobacteria > Sphingomonas)
Projected from a reference pathway through KEGG orthologs, so not all of it need apply to this organism.
Only part of this genome's gene assignments is listed here.

[Reactions]
  dTDP-glucose => dTDP-4-oxo-6-deoxy-D-glucose. dTDP-glucose <=> dTDP-4-oxo-6-deoxy-D-glucose + H2O (R06513, EC 4.2.1.46). Catalysed by dTDP-glucose 4,6-dehydratase: rfbB (G4G27_10840).

This pathway is Polyketide sugar unit biosynthesis - Sphingomonas sp. So64.6b.
KEGG pathway spso00523
Class: Metabolism > Metabolism of terpenoids and polyketides
